One subsystem of AGORA2 Escherichia coli APEC O78, a genome-scale metabolic model of Escherichia coli APEC O78, version 2.01: 5 reactions and 9 genes.

reaction | equation | compartment | EC | gene rule | PMID
Propanoate:CoA ligase (AMP-forming) irreversible | ATP + H+ + Propionate => Propinol adenylate + Diphosphate | cytosol | - | APECO78_RS01325 or WP_000078239.1 | -
Propinol Adenylate:Coa Ligase (AMP-Forming) Ec:6.2.1.17 Ec:6.2.1.1 | Propinol adenylate + CoA <=> AMP + H+ + Propanoyl-CoA | cytosol | 6.2.1.17 | WP_000078239.1 or APECO78_RS01325 | -
ATP:(R)-Glycerate 3-Phosphotransferase Ec:2.7.1.31 | ATP + D-glycerate => 3-Phospho-D-glycerate + ADP + H+ | cytosol | 2.7.1.31 | (WP_001299416.1 or WP_001299453.1 or APECO78_RS06255) or (APECO78_RS12475 or APECO78_RS16500 or WP_000789751.1) | -
Isocitrate:NADP+ Oxidoreductase (Decarboxylating) Ec:1.1.1.42 | Isocitrate + NADP+ <=> oxalatosuccinate(3-) + H+ + NADPH | cytosol | 1.1.1.42 | APECO78_RS10045 | -
Oxalosuccinate:NADP+ Oxidoreductase (Decarboxylating) Ec:1.1.1.42 | oxalatosuccinate(3-) + H+ => 2-Oxoglutarate + CO2 | cytosol | 1.1.1.42 | APECO78_RS10045 | -

Genes: APECO78_RS10045, WP_000078239.1, APECO78_RS01325, WP_001299416.1, WP_001299453.1, APECO78_RS06255, APECO78_RS12475, APECO78_RS16500, WP_000789751.1

Subsystem: Unassigned